Path2Models BMID000000142215: Biosynthesis of type II polyketide products
Organism: Listeria monocytogenes L312
1 reaction and 1 gene.
The model assigns no subsystems; reactions are grouped by the KEGG pathway of their KEGG reaction, so a group may be only a fragment of its pathway. Arrows are two-way because the pipeline did not curate directions.

- 2 H(+) + NADH(2-) + flavin mononucleotide <=> FMNH2 + NAD(+) in the intracellular. FMNH2:NAD+ oxidoreductase (EC 1.5.1.-, 1.5.1.29, 1.5.1.39, 1.5.1.41, 1.5.1.42), encoded by LMOL312_2306.